AGORA2 Escherichia coli EC1869: Transport, periplasmatic (part 4 of 6)
Organism: Escherichia coli EC1869
1142 reactions.

reaction | equation | compartment | EC | gene rule | PMID
GLYBt2rpp: Glycine betaine transport via proton symport, reversible, periplasmatic | glycine betaine [periplasm] + H+ [periplasm] <=> glycine betaine [cytosol] + H+ [cytosol] | several | - | - | -
GLYC3Ptex: Glycerol 3-phosphate diffusion extracellular to periplasm | Glycerol 3-phosphate [extracellular space] <=> Glycerol 3-phosphate [periplasm] | several | - | - | -
GLYC3Pabcpp: sn-Glycerol 3-phosphate transport via ABC system, periplasmatic | ATP [cytosol] + Glycerol 3-phosphate [periplasm] + H2O [cytosol] => ADP [cytosol] + Glycerol 3-phosphate [cytosol] + H+ [cytosol] + phosphate [cytosol] | several | 3.6.3.20 | - | -
GLYC3Ptipp: glycerol-3-phosphate transport in via proton symport irreversible, periplasmatic | Glycerol 3-phosphate [periplasm] + H+ [periplasm] => Glycerol 3-phosphate [cytosol] + H+ [cytosol] | several | - | - | -
GLYCYStex: Gly-Cys diffusion extracellular to periplasm | Gly-Cys [extracellular space] <=> Gly-Cys [periplasm] | several | - | - | -
GLYCYSabcpp: Gly-Cys ABC transporter, periplasmatic | ATP [cytosol] + Gly-Cys [periplasm] + H2O [cytosol] => ADP [cytosol] + Gly-Cys [cytosol] + H+ [cytosol] + phosphate [cytosol] | several | - | - | -
GLYCtex: Glycerol diffusion extracellular to periplasm | Glycerol [extracellular space] <=> Glycerol [periplasm] | several | - | - | -
GLYCtpp: Glycerol Transport via Channel, periplasmatic | Glycerol [cytosol] <=> Glycerol [periplasm] | several | - | - | -
GLYGLNtex: Glycyl-L-glutamine diffusion extracellular to periplasm | Glycyl-L-glutamine [extracellular space] <=> Glycyl-L-glutamine [periplasm] | several | - | - | -
GLYGLNabcpp: Glycyl-L-glutamine transport via ABC system, periplasmatic | ATP [cytosol] + Glycyl-L-glutamine [periplasm] + H2O [cytosol] => ADP [cytosol] + Glycyl-L-glutamine [cytosol] + H+ [cytosol] + phosphate [cytosol] | several | - | - | -
GLYGLUtex: Glycyl-L-glutamate diffusion extracellular to periplasm | Glycyl-L-glutamate [extracellular space] <=> Glycyl-L-glutamate [periplasm] | several | - | - | -
GLYGLUabcpp: Glycyl-L-glutamate transport via ABC system, periplasmatic | ATP [cytosol] + Glycyl-L-glutamate [periplasm] + H2O [cytosol] => ADP [cytosol] + Glycyl-L-glutamate [cytosol] + H+ [cytosol] + phosphate [cytosol] | several | - | - | -
GLYLEUtex: Glycylleucine diffusion extracellular to periplasm | Glycylleucine [extracellular space] <=> Glycylleucine [periplasm] | several | - | - | -
GLYLEUPEPT1tcpp: Transport of Glycylleucine by the Apical Pept1 Amino Acid Transporters, periplasmatic | Glycylleucine [periplasm] + H+ [periplasm] => Glycylleucine [cytosol] + H+ [cytosol] | several | - | - | -
GLYMETtex: Glycyl-L-methionine diffusion extracellular to periplasm | Glycyl-L-methionine [extracellular space] <=> Glycyl-L-methionine [periplasm] | several | - | - | -
GLYMETabcpp: Glycyl-L-methionine transport via ABC system, periplasmatic | ATP [cytosol] + Glycyl-L-methionine [periplasm] + H2O [cytosol] => ADP [cytosol] + Glycyl-L-methionine [cytosol] + H+ [cytosol] + phosphate [cytosol] | several | - | - | -
GLYPHEtex: Glycylphenylalanine diffusion extracellular to periplasm | Glycylphenylalanine [extracellular space] <=> Glycylphenylalanine [periplasm] | several | - | - | -
GLYPHEabcpp: Glycyl-L-phenylalanine transport via ABC system, periplasmatic | ATP [cytosol] + Glycylphenylalanine [periplasm] + H2O [cytosol] => ADP [cytosol] + Glycylphenylalanine [cytosol] + H+ [cytosol] + phosphate [cytosol] | several | - | - | -
GLYPROtex: Glycylproline diffusion extracellular to periplasm | Glycylproline [extracellular space] <=> Glycylproline [periplasm] | several | - | - | -
GLYPROabcpp: Glycyl-L-proline transport via ABC system, periplasmatic | ATP [cytosol] + Glycylproline [periplasm] + H2O [cytosol] => ADP [cytosol] + Glycylproline [cytosol] + H+ [cytosol] + phosphate [cytosol] | several | - | - | -
GLYTYRtex: Glycyl-L-tyrosine diffusion extracellular to periplasm | Glycyl-L-tyrosine [extracellular space] <=> Glycyl-L-tyrosine [periplasm] | several | - | - | -
GLYTYRabcpp: Glycyl-L-tyrosine transport via ABC system, periplasmatic | ATP [cytosol] + Glycyl-L-tyrosine [periplasm] + H2O [cytosol] => ADP [cytosol] + Glycyl-L-tyrosine [cytosol] + H+ [cytosol] + phosphate [cytosol] | several | - | - | -
GLYtex: Glycine diffusion extracellular to periplasm | Glycine [extracellular space] <=> Glycine [periplasm] | several | - | - | -
GLYt2rpp: Glycine Reversible Transport via Proton Symport, periplasmatic | Glycine [periplasm] + H+ [periplasm] <=> Glycine [cytosol] + H+ [cytosol] | several | - | - | -
GMFL_GLCtex: Gemfibrozil 1-O-Beta-Glucuronide diffusion extracellular to periplasm | Gemfibrozil 1-O-Beta-Glucuronide [extracellular space] <=> Gemfibrozil 1-O-Beta-Glucuronide [periplasm] | several | - | - | -
GMFL_GLCt2pp: Glucuronate transport in via proton symport Gemfibrozil 1-O-Beta-Glucuronide, periplasmatic | Gemfibrozil 1-O-Beta-Glucuronide [periplasm] + H+ [periplasm] => Gemfibrozil 1-O-Beta-Glucuronide [cytosol] + H+ [cytosol] | several | - | - | -
GMFL_MIII_GLCtex: M3 Glucuronide diffusion extracellular to periplasm | M3 Glucuronide [extracellular space] <=> M3 Glucuronide [periplasm] | several | - | - | -
GMFL_MIII_GLCt2pp: Glucuronate transport in via proton symport M3 Glucuronide, periplasmatic | M3 Glucuronide [periplasm] + H+ [periplasm] => M3 Glucuronide [cytosol] + H+ [cytosol] | several | - | - | -
GMFL_MIIItepp: beta-glucuronidase reaction product export Gemfibrozil M3 (Benzoic Acid Metabolite), periplasmatic | Gemfibrozil M3 (Benzoic Acid Metabolite) [cytosol] => Gemfibrozil M3 (Benzoic Acid Metabolite) [periplasm] | several | - | - | -
GMFL_MIIItex: Gemfibrozil M3 (Benzoic Acid Metabolite) diffusion extracellular to periplasm | Gemfibrozil M3 (Benzoic Acid Metabolite) [extracellular space] <=> Gemfibrozil M3 (Benzoic Acid Metabolite) [periplasm] | several | - | - | -
GMFL_MII_GLCtex: M2 Glucuronide diffusion extracellular to periplasm | M2 Glucuronide [extracellular space] <=> M2 Glucuronide [periplasm] | several | - | - | -
GMFL_MII_GLCt2pp: Glucuronate transport in via proton symport M2 Glucuronide, periplasmatic | M2 Glucuronide [periplasm] + H+ [periplasm] => M2 Glucuronide [cytosol] + H+ [cytosol] | several | - | - | -
GMFL_MIItepp: beta-glucuronidase reaction product export Gemfibrozil M2 (Benzyl Alcohol Metabolite), periplasmatic | Gemfibrozil M2 (Benzyl Alcohol Metabolite) [cytosol] => Gemfibrozil M2 (Benzyl Alcohol Metabolite) [periplasm] | several | - | - | -
GMFL_MIItex: Gemfibrozil M2 (Benzyl Alcohol Metabolite) diffusion extracellular to periplasm | Gemfibrozil M2 (Benzyl Alcohol Metabolite) [extracellular space] <=> Gemfibrozil M2 (Benzyl Alcohol Metabolite) [periplasm] | several | - | - | -
GMFL_MI_GLCtex: M1 Glucuronide diffusion extracellular to periplasm | M1 Glucuronide [extracellular space] <=> M1 Glucuronide [periplasm] | several | - | - | -
GMFL_MI_GLCt2pp: Glucuronate transport in via proton symport M1 Glucuronide, periplasmatic | M1 Glucuronide [periplasm] + H+ [periplasm] => M1 Glucuronide [cytosol] + H+ [cytosol] | several | - | - | -
GMFL_MItepp: beta-glucuronidase reaction product export Gemfibrozil M1 (4-Ring Hydroxylated Metabolite), periplasmatic | Gemfibrozil M1 (4-Ring Hydroxylated Metabolite) [cytosol] => Gemfibrozil M1 (4-Ring Hydroxylated Metabolite) [periplasm] | several | - | - | -
GMFL_MItex: Gemfibrozil M1 (4-Ring Hydroxylated Metabolite) diffusion extracellular to periplasm | Gemfibrozil M1 (4-Ring Hydroxylated Metabolite) [extracellular space] <=> Gemfibrozil M1 (4-Ring Hydroxylated Metabolite) [periplasm] | several | - | - | -
GMFLtepp: beta-glucuronidase reaction product export Gemfibrozil, periplasmatic | Gemfibrozil [cytosol] => Gemfibrozil [periplasm] | several | - | - | -
GMFLtex: Gemfibrozil diffusion extracellular to periplasm | Gemfibrozil [extracellular space] <=> Gemfibrozil [periplasm] | several | - | - | -
GSNtex: Guanosine diffusion extracellular to periplasm | Guanosine [extracellular space] <=> Guanosine [periplasm] | several | - | - | -
GSNt2rpp: Guanosine Transport in via Proton Symport Reversible, periplasmatic | Guanosine [periplasm] + H+ [periplasm] <=> Guanosine [cytosol] + H+ [cytosol] | several | - | - | -
GTACMPtex: glucuronide-thiomethyl-acetaminophen conjugate diffusion extracellular to periplasm | glucuronide-thiomethyl-acetaminophen conjugate [extracellular space] <=> glucuronide-thiomethyl-acetaminophen conjugate [periplasm] | several | - | - | -
GTACMPt2pp: Glucuronate transport in via proton symport glucuronide-thiomethyl-acetaminophen conjugate, periplasmatic | glucuronide-thiomethyl-acetaminophen conjugate [periplasm] + H+ [periplasm] => glucuronide-thiomethyl-acetaminophen conjugate [cytosol] + H+ [cytosol] | several | - | - | -
H2Otex: Water diffusion extracellular to periplasm | H2O [extracellular space] <=> H2O [periplasm] | several | - | - | -
H2Otpp: H2O Transport via Diffusion, periplasmatic | H2O [periplasm] <=> H2O [cytosol] | several | - | - | -
H2tdpp: hydrogen transport, periplasmatic | Hydrogen [cytosol] <=> Hydrogen [periplasm] | several | - | - | -
H2tex: Hydrogen diffusion extracellular to periplasm | Hydrogen [extracellular space] <=> Hydrogen [periplasm] | several | - | - | -
HDCAtex: Hexadecanoate (n-C16:0) diffusion extracellular to periplasm | Hexadecanoate (n-C16:0) [extracellular space] <=> Hexadecanoate (n-C16:0) [periplasm] | several | - | - | -
HDCAt2pp: Hexadecanoate transport via proton symport, periplasmatic | H+ [periplasm] + Hexadecanoate (n-C16:0) [periplasm] => H+ [cytosol] + Hexadecanoate (n-C16:0) [cytosol] | several | - | - | -
HEXStex: hexanesulfonate diffusion extracellular to periplasm | hexanesulfonate [extracellular space] <=> hexanesulfonate [periplasm] | several | - | - | -
HEXSabcpp: hexanesulfonate transport via ABC system, periplasmatic | ATP [cytosol] + H2O [cytosol] + hexanesulfonate [periplasm] => ADP [cytosol] + H+ [cytosol] + hexanesulfonate [cytosol] + phosphate [cytosol] | several | - | - | -
HG2abcpp: Mercury (Hg+2) ABC transporter, periplasmatic | ATP [cytosol] + H2O [cytosol] + Hg2+ [cytosol] => ADP [cytosol] + H+ [cytosol] + Hg2+ [periplasm] + phosphate [cytosol] | several | - | - | -
HG2tex: Hg2+ diffusion extracellular to periplasm | Hg2+ [extracellular space] <=> Hg2+ [periplasm] | several | - | - | -
HIS_Ltex: L-histidine diffusion extracellular to periplasm | L-histidine [extracellular space] <=> L-histidine [periplasm] | several | - | - | -
HISCAT1pp: Transport of L-Histidine by Y+ Transporter, periplasmatic | L-histidine [cytosol] <=> L-histidine [periplasm] | several | - | - | -
HISabcpp: L-histidine transport via ABC system, periplasmatic | ATP [cytosol] + H2O [cytosol] + L-histidine [periplasm] => ADP [cytosol] + H+ [cytosol] + L-histidine [cytosol] + phosphate [cytosol] | several | 3.6.3.21 | - | -
HISt2pp: L histidine transport in via proton symport, periplasmatic | H+ [periplasm] + L-histidine [periplasm] => H+ [cytosol] + L-histidine [cytosol] | several | - | - | -
HST_37_DIGLCtex: Hesperetin 3,7-Diglucuronide diffusion extracellular to periplasm | Hesperetin 3,7-Diglucuronide [extracellular space] <=> Hesperetin 3,7-Diglucuronide [periplasm] | several | - | - | -
HST_37_DIGLCt2pp: Glucuronate transport in via proton symport Hesperetin 3 7-Diglucuronide, periplasmatic | H+ [periplasm] + Hesperetin 3,7-Diglucuronide [periplasm] => H+ [cytosol] + Hesperetin 3,7-Diglucuronide [cytosol] | several | - | - | -
HST_3GLC_7Stex: Hesperetin 3-O-Glucuronide 7-Sulfate diffusion extracellular to periplasm | Hesperetin 3-O-Glucuronide 7-Sulfate [extracellular space] <=> Hesperetin 3-O-Glucuronide 7-Sulfate [periplasm] | several | - | - | -
HST_3GLC_7St2pp: Glucuronate transport in via proton symport Hesperetin 3-O-Glucuronide 7-Sulfate, periplasmatic | H+ [periplasm] + Hesperetin 3-O-Glucuronide 7-Sulfate [periplasm] => H+ [cytosol] + Hesperetin 3-O-Glucuronide 7-Sulfate [cytosol] | several | - | - | -
HST_3_GLCtex: Hesperetin 3-O-Glucuronide (Aglycone Of Hesperidin) diffusion extracellular to periplasm | Hesperetin 3-O-Glucuronide (Aglycone Of Hesperidin) [extracellular space] <=> Hesperetin 3-O-Glucuronide (Aglycone Of Hesperidin) [periplasm] | several | - | - | -
HST_3_GLCt2pp: Glucuronate transport in via proton symport Hesperetin 3-O-Glucuronide (Aglycone Of Hesperidin), periplasmatic | H+ [periplasm] + Hesperetin 3-O-Glucuronide (Aglycone Of Hesperidin) [periplasm] => H+ [cytosol] + Hesperetin 3-O-Glucuronide (Aglycone Of Hesperidin) [cytosol] | several | - | - | -
HST_3_GLCtepp: beta-glucuronidase reaction product export Hesperetin 3-O-Glucuronide (Aglycone Of Hesperidin), periplasmatic | Hesperetin 3-O-Glucuronide (Aglycone Of Hesperidin) [cytosol] => Hesperetin 3-O-Glucuronide (Aglycone Of Hesperidin) [periplasm] | several | - | - | -
HST_3_Stepp: beta-glucuronidase reaction product export Hesperetin 3-O-Sulfate, periplasmatic | Hesperetin 3-O-Sulfate [cytosol] => Hesperetin 3-O-Sulfate [periplasm] | several | - | - | -
HST_3_Stex: Hesperetin 3-O-Sulfate diffusion extracellular to periplasm | Hesperetin 3-O-Sulfate [extracellular space] <=> Hesperetin 3-O-Sulfate [periplasm] | several | - | - | -
HST_7GLC_3Stex: Hesperetin 7-O-Glucuronide 3-Sulfate diffusion extracellular to periplasm | Hesperetin 7-O-Glucuronide 3-Sulfate [extracellular space] <=> Hesperetin 7-O-Glucuronide 3-Sulfate [periplasm] | several | - | - | -
HST_7GLC_3St2pp: Glucuronate transport in via proton symport Hesperetin 7-O-Glucuronide 3-Sulfate, periplasmatic | H+ [periplasm] + Hesperetin 7-O-Glucuronide 3-Sulfate [periplasm] => H+ [cytosol] + Hesperetin 7-O-Glucuronide 3-Sulfate [cytosol] | several | - | - | -
HST_7_GLCtex: Hesperetin 7-O-Glucuronide (Aglycone Of Hesperidin) diffusion extracellular to periplasm | Hesperetin 7-O-Glucuronide (Aglycone Of Hesperidin) [extracellular space] <=> Hesperetin 7-O-Glucuronide (Aglycone Of Hesperidin) [periplasm] | several | - | - | -
HST_7_GLCt2pp: Glucuronate transport in via proton symport Hesperetin 7-O-Glucuronide (Aglycone Of Hesperidin), periplasmatic | H+ [periplasm] + Hesperetin 7-O-Glucuronide (Aglycone Of Hesperidin) [periplasm] => H+ [cytosol] + Hesperetin 7-O-Glucuronide (Aglycone Of Hesperidin) [cytosol] | several | - | - | -
HST_7_GLCtepp: beta-glucuronidase reaction product export Hesperetin 7-O-Glucuronide (Aglycone Of Hesperidin), periplasmatic | Hesperetin 7-O-Glucuronide (Aglycone Of Hesperidin) [cytosol] => Hesperetin 7-O-Glucuronide (Aglycone Of Hesperidin) [periplasm] | several | - | - | -
HST_7_Stepp: beta-glucuronidase reaction product export Hesperetin 7-O-Sulfate, periplasmatic | Hesperetin 7-O-Sulfate [cytosol] => Hesperetin 7-O-Sulfate [periplasm] | several | - | - | -
HST_7_Stex: Hesperetin 7-O-Sulfate diffusion extracellular to periplasm | Hesperetin 7-O-Sulfate [extracellular space] <=> Hesperetin 7-O-Sulfate [periplasm] | several | - | - | -
HSTtepp: beta-glucuronidase reaction product export Hesperetin, periplasmatic | Hesperetin [cytosol] => Hesperetin [periplasm] | several | - | - | -
HSTtex: Hesperetin diffusion extracellular to periplasm | Hesperetin [extracellular space] <=> Hesperetin [periplasm] | several | - | - | -
HXANtex: Hypoxanthine diffusion extracellular to periplasm | Hypoxanthine [extracellular space] <=> Hypoxanthine [periplasm] | several | - | - | -
HYXNtipp: Hypoxanthine transport irreversible, periplasmatic | Hypoxanthine [periplasm] => Hypoxanthine [cytosol] | several | - | - | -
Htex: proton diffusion extracellular to periplasm | H+ [extracellular space] <=> H+ [periplasm] | several | - | - | -
IBUPGLUCtex: ibuprofen acyl glucuronide diffusion extracellular to periplasm | ibuprofen acyl glucuronide [extracellular space] <=> ibuprofen acyl glucuronide [periplasm] | several | - | - | -
IBUPGLUCt2pp: Glucuronate transport in via proton symport ibuprofen acyl glucuronide, periplasmatic | H+ [periplasm] + ibuprofen acyl glucuronide [periplasm] => H+ [cytosol] + ibuprofen acyl glucuronide [cytosol] | several | - | - | -
IBUP_Stepp: beta-glucuronidase reaction product export ibuprofen-S, periplasmatic | ibuprofen-S [cytosol] => ibuprofen-S [periplasm] | several | - | - | -
IBUP_Stex: ibuprofen-S diffusion extracellular to periplasm | ibuprofen-S [extracellular space] <=> ibuprofen-S [periplasm] | several | - | - | -
IDON_Ltex: L-Idonate diffusion extracellular to periplasm | L-Idonate [extracellular space] <=> L-Idonate [periplasm] | several | - | - | -
IDONt2rpp: L-idonate transport via proton symport, reversible, periplasmatic | H+ [periplasm] + L-Idonate [periplasm] <=> H+ [cytosol] + L-Idonate [cytosol] | several | 3.6.3 | - | -
ILE_Ltex: L-isoleucine diffusion extracellular to periplasm | L-isoleucine [extracellular space] <=> L-isoleucine [periplasm] | several | - | - | -
ILEabcpp: L-isoleucine transport via ABC system, periplasmatic | ATP [cytosol] + H2O [cytosol] + L-isoleucine [periplasm] => ADP [cytosol] + H+ [cytosol] + L-isoleucine [cytosol] + phosphate [cytosol] | several | - | - | -
ILEt2rpp: L-isoleucine reversible transport via proton symport, periplasmatic | H+ [periplasm] + L-isoleucine [periplasm] <=> H+ [cytosol] + L-isoleucine [cytosol] | several | - | - | -
ILEt4pp: Transport of L-Isoleucine  via Sodium Symport, periplasmatic | L-isoleucine [periplasm] + Sodium [periplasm] => L-isoleucine [cytosol] + Sodium [cytosol] | several | - | - | -
IMN_GLCtex: Indomethacin Glucuronide diffusion extracellular to periplasm | Indomethacin Glucuronide [extracellular space] <=> Indomethacin Glucuronide [periplasm] | several | - | - | -
IMN_GLCt2pp: Glucuronate transport in via proton symport Indomethacin Glucuronide, periplasmatic | H+ [periplasm] + Indomethacin Glucuronide [periplasm] => H+ [cytosol] + Indomethacin Glucuronide [cytosol] | several | - | - | -
IMNtepp: beta-glucuronidase reaction product export Indomethacin, periplasmatic | Indomethacin [cytosol] => Indomethacin [periplasm] | several | - | - | -
IMNtex: Indomethacin diffusion extracellular to periplasm | Indomethacin [extracellular space] <=> Indomethacin [periplasm] | several | - | - | -
IND3ACtex: indole-3-acetate diffusion extracellular to periplasm | indole-3-acetate [extracellular space] <=> indole-3-acetate [periplasm] | several | - | - | -
IND3ACt2rpp: Indole-3-acetate transport in via proton symport reversible, periplasmatic | H+ [periplasm] + indole-3-acetate [periplasm] <=> H+ [cytosol] + indole-3-acetate [cytosol] | several | - | - | -
INDOLEtex: Indole diffusion extracellular to periplasm | Indole [extracellular space] <=> Indole [periplasm] | several | - | - | -
INDOLEt2rpp: Indole transport via proton symport, reversible, periplasmatic | H+ [periplasm] + Indole [periplasm] <=> H+ [cytosol] + Indole [cytosol] | several | - | - | -
INStex: Inosine diffusion extracellular to periplasm | Inosine [extracellular space] <=> Inosine [periplasm] | several | - | - | -
INSt2pp: Inosine Transport in via Proton Symport, Reversible, periplasmatic | H+ [periplasm] + Inosine [periplasm] <=> H+ [cytosol] + Inosine [cytosol] | several | - | - | -
INV_M1tex: Indanyl Glucuronide M1 diffusion extracellular to periplasm | Indanyl Glucuronide M1 [extracellular space] <=> Indanyl Glucuronide M1 [periplasm] | several | - | - | -
INV_M1t2pp: Glucuronate transport in via proton symport Indanyl Glucuronide M1, periplasmatic | H+ [periplasm] + Indanyl Glucuronide M1 [periplasm] => H+ [cytosol] + Indanyl Glucuronide M1 [cytosol] | several | - | - | -
INVtepp: beta-glucuronidase reaction product export Indinavir, periplasmatic | Indinavir [cytosol] => Indinavir [periplasm] | several | - | - | -
INVtex: Indinavir diffusion extracellular to periplasm | Indinavir [extracellular space] <=> Indinavir [periplasm] | several | - | - | -
ISETACtex: Isethionic acid diffusion extracellular to periplasm | Isethionic acid [extracellular space] <=> Isethionic acid [periplasm] | several | - | - | -
ISETACabcpp: isethionate transport via ABC system, periplasmatic | ATP [cytosol] + H2O [cytosol] + Isethionic acid [periplasm] => ADP [cytosol] + H+ [cytosol] + Isethionic acid [cytosol] + phosphate [cytosol] | several | - | - | -
ISNZDtex: Isoniazid diffusion extracellular to periplasm | Isoniazid [extracellular space] <=> Isoniazid [periplasm] | several | - | - | -
ISNZDppp: Isoniazid permease, periplasmatic | Isoniazid [periplasm] <=> Isoniazid [cytosol] | several | - | - | -
ISOSORBIDE_5MN_GLCtex: Isosorbide 5-Mononitrate 2-Beta-D-Glucuronide diffusion extracellular to periplasm | Isosorbide 5-Mononitrate 2-Beta-D-Glucuronide [extracellular space] <=> Isosorbide 5-Mononitrate 2-Beta-D-Glucuronide [periplasm] | several | - | - | -
ISOSORBIDE_5MN_GLCt2pp: Glucuronate transport in via proton symport Isosorbide 5-Mononitrate 2-Beta-D-Glucuronide, periplasmatic | H+ [periplasm] + Isosorbide 5-Mononitrate 2-Beta-D-Glucuronide [periplasm] => H+ [cytosol] + Isosorbide 5-Mononitrate 2-Beta-D-Glucuronide [cytosol] | several | - | - | -
ISOSORBIDE_5MNtepp: beta-glucuronidase reaction product export Isosorbide 5-Mononitrate, periplasmatic | Isosorbide 5-Mononitrate [cytosol] => Isosorbide 5-Mononitrate [periplasm] | several | - | - | -
ISOSORBIDE_5MNtex: Isosorbide 5-Mononitrate  diffusion extracellular to periplasm | Isosorbide 5-Mononitrate [extracellular space] <=> Isosorbide 5-Mononitrate [periplasm] | several | - | - | -
KPROFEN_GLCtex: Ketoprofen Glucuronide diffusion extracellular to periplasm | Ketoprofen Glucuronide [extracellular space] <=> Ketoprofen Glucuronide [periplasm] | several | - | - | -
KPROFEN_GLCt2pp: Glucuronate transport in via proton symport Ketoprofen Glucuronide, periplasmatic | H+ [periplasm] + Ketoprofen Glucuronide [periplasm] => H+ [cytosol] + Ketoprofen Glucuronide [cytosol] | several | - | - | -
KPROFENtepp: beta-glucuronidase reaction product export Ketoprofen (2-(3-Benzoylphenyl)Propionic Acid), periplasmatic | Ketoprofen (2-(3-Benzoylphenyl)Propionic Acid) [cytosol] => Ketoprofen (2-(3-Benzoylphenyl)Propionic Acid) [periplasm] | several | - | - | -
KPROFENtex: Ketoprofen (2-(3-Benzoylphenyl)Propionic Acid) diffusion extracellular to periplasm | Ketoprofen (2-(3-Benzoylphenyl)Propionic Acid) [extracellular space] <=> Ketoprofen (2-(3-Benzoylphenyl)Propionic Acid) [periplasm] | several | - | - | -
Ktex: potassium diffusion extracellular to periplasm | potassium [extracellular space] <=> potassium [periplasm] | several | - | - | -
Kt1rpp: potassium transport via uniport reversible (facilitated diffusion), periplasmatic | potassium [periplasm] <=> potassium [cytosol] | several | - | - | -
Kt3pp: potassium proton antiporter irreversible, periplasmatic | H+ [periplasm] + potassium [cytosol] => H+ [cytosol] + potassium [periplasm] | several | - | - | -
LACTLtex: Lactulose diffusion extracellular to periplasm | Lactulose [extracellular space] <=> Lactulose [periplasm] | several | - | - | -
LACTLtpp: Lactulose transport via proton symport, periplasmatic | H+ [periplasm] + Lactulose [periplasm] <=> H+ [cytosol] + Lactulose [cytosol] | several | - | - | -
LAC_Dtex: D-lactate diffusion extracellular to periplasm | D-lactate [extracellular space] <=> D-lactate [periplasm] | several | - | - | -
D_LACt2pp: D-Lactate Transport via Proton Symport, periplasmatic | H+ [periplasm] + D-lactate [periplasm] <=> H+ [cytosol] + D-lactate [cytosol] | several | - | - | -
LAC_Ltex: L-lactate diffusion extracellular to periplasm | L-lactate [extracellular space] <=> L-lactate [periplasm] | several | - | - | -
L_LACt2rpp: L-Lactate Reversible Transport via Proton Symport, periplasmatic | H+ [periplasm] + L-lactate [periplasm] <=> H+ [cytosol] + L-lactate [cytosol] | several | - | - | -
LCTStex: Lactose diffusion extracellular to periplasm | Lactose [extracellular space] <=> Lactose [periplasm] | several | - | - | -
LCTSabcpp: lactose transport via ABC system (import), periplasmatic | ATP [cytosol] + H2O [cytosol] + Lactose [periplasm] => ADP [cytosol] + H+ [cytosol] + Lactose [cytosol] + phosphate [cytosol] | several | - | - | -
LCTStpp: Lactose transport via proton symport, periplasmatic | H+ [periplasm] + Lactose [periplasm] <=> H+ [cytosol] + Lactose [cytosol] | several | - | - | -
LCYSTtex: L-cysteate(1-) diffusion extracellular to periplasm | L-cysteate(1-) [extracellular space] <=> L-cysteate(1-) [periplasm] | several | - | - | -
LCYSTabcpp: L-cysteate transport via ABC system, periplasmatic | L-cysteate(1-) [periplasm] + ATP [cytosol] + H2O [cytosol] => L-cysteate(1-) [cytosol] + ADP [cytosol] + H+ [cytosol] + phosphate [cytosol] | several | - | - | -
LEU_Ltex: L-leucine diffusion extracellular to periplasm | L-leucine [extracellular space] <=> L-leucine [periplasm] | several | - | - | -
LEUabcpp: L-leucine transport via ABC system, periplasmatic | ATP [cytosol] + H2O [cytosol] + L-leucine [periplasm] => ADP [cytosol] + H+ [cytosol] + L-leucine [cytosol] + phosphate [cytosol] | several | - | - | -
LEUt2rpp: L-leucine reversible transport via proton symport, periplasmatic | H+ [periplasm] + L-leucine [periplasm] <=> H+ [cytosol] + L-leucine [cytosol] | several | - | - | -
LEUt4pp: Transport of L-Leucine via Sodium Symport, periplasmatic | L-leucine [periplasm] + Sodium [periplasm] => L-leucine [cytosol] + Sodium [cytosol] | several | - | - | -
LST4EXPtepp: beta-glucuronidase reaction product export Losartan-E3174/ losartan-M6, periplasmatic | Losartan-E3174/ losartan-M6 [cytosol] => Losartan-E3174/ losartan-M6 [periplasm] | several | - | - | -
LST4EXPtex: Losartan-E3174/ losartan-M6 diffusion extracellular to periplasm | Losartan-E3174/ losartan-M6 [extracellular space] <=> Losartan-E3174/ losartan-M6 [periplasm] | several | - | - | -
LSTN1GLUCtex: Losartan-N1-glucuronide diffusion extracellular to periplasm | Losartan-N1-glucuronide [extracellular space] <=> Losartan-N1-glucuronide [periplasm] | several | - | - | -
LSTN1GLUCt2pp: Glucuronate transport in via proton symport Losartan-N1-glucuronide, periplasmatic | H+ [periplasm] + Losartan-N1-glucuronide [periplasm] => H+ [cytosol] + Losartan-N1-glucuronide [cytosol] | several | - | - | -
LSTNM4tex: Losartan-M4 (glucuronide derivative) diffusion extracellular to periplasm | Losartan-M4 (glucuronide derivative) [extracellular space] <=> Losartan-M4 (glucuronide derivative) [periplasm] | several | - | - | -
LSTNM4t2pp: Glucuronate transport in via proton symport Losartan-M4 (glucuronide derivative), periplasmatic | H+ [periplasm] + Losartan-M4 (glucuronide derivative) [periplasm] => H+ [cytosol] + Losartan-M4 (glucuronide derivative) [cytosol] | several | - | - | -
LSTNM7tex: Losartan-N2-glucuronide / Losartan-M7 diffusion extracellular to periplasm | Losartan-N2-glucuronide / Losartan-M7 [extracellular space] <=> Losartan-N2-glucuronide / Losartan-M7 [periplasm] | several | - | - | -
LSTNM7t2pp: Glucuronate transport in via proton symport Losartan-N2-glucuronide / Losartan-M7, periplasmatic | H+ [periplasm] + Losartan-N2-glucuronide / Losartan-M7 [periplasm] => H+ [cytosol] + Losartan-N2-glucuronide / Losartan-M7 [cytosol] | several | - | - | -
LSTNtepp: beta-glucuronidase reaction product export Losartan, periplasmatic | Losartan [cytosol] => Losartan [periplasm] | several | - | - | -
LSTNtex: Losartan diffusion extracellular to periplasm | Losartan [extracellular space] <=> Losartan [periplasm] | several | - | - | -
M01989tex: Glycodeoxycholic Acid diffusion extracellular to periplasm | Glycodeoxycholic Acid [extracellular space] <=> Glycodeoxycholic Acid [periplasm] | several | - | - | -
MALTHXtex: Maltohexaose diffusion extracellular to periplasm | Maltohexaose [extracellular space] <=> Maltohexaose [periplasm] | several | - | - | -
MALTHXabcpp: maltohexaose transport via ABC system, periplasmatic | ATP [cytosol] + H2O [cytosol] + Maltohexaose [periplasm] => ADP [cytosol] + H+ [cytosol] + Maltohexaose [cytosol] + phosphate [cytosol] | several | - | - | -
MALTTRtex: maltotriose diffusion extracellular to periplasm | maltotriose [extracellular space] <=> maltotriose [periplasm] | several | - | - | -
MALTTRabcpp: Maltotriose transport via ABC system, periplasmatic | ATP [cytosol] + H2O [cytosol] + maltotriose [periplasm] => ADP [cytosol] + H+ [cytosol] + maltotriose [cytosol] + phosphate [cytosol] | several | 3.6.3 | - | -
MALTtex: Maltose diffusion extracellular to periplasm | Maltose [extracellular space] <=> Maltose [periplasm] | several | - | - | -
MALTabcpp: maltose transport via ABC system, periplasmatic | ATP [cytosol] + H2O [cytosol] + Maltose [periplasm] => ADP [cytosol] + H+ [cytosol] + Maltose [cytosol] + phosphate [cytosol] | several | 3.6.3.19 | - | -
MALTptspp: maltose transport via PEP:Pyr PTS, periplasmatic | Maltose [periplasm] + Phosphoenolpyruvate [cytosol] => Maltose 6-phosphate [cytosol] + Pyruvate [cytosol] | several | - | - | -
MAL_Ltex: (S)-malate(2-) diffusion extracellular to periplasm | L-malate [extracellular space] <=> L-malate [periplasm] | several | - | - | -
MALt2_2pp: Malate transport via proton symport (2 H), periplasmatic | 2 H+ [periplasm] + L-malate [periplasm] => 2 H+ [cytosol] + L-malate [cytosol] | several | - | - | -
MALt2rpp: L-malate reversible transport via proton symport, periplasmatic | H+ [periplasm] + L-malate [periplasm] <=> H+ [cytosol] + L-malate [cytosol] | several | - | - | -
MAN6Ptex: D-Mannose 6-phosphate diffusion extracellular to periplasm | D-Mannose 6-phosphate [extracellular space] <=> D-Mannose 6-phosphate [periplasm] | several | - | - | -
MAN6Pt6_2pp: Mannose-6-phosphate transport via phosphate antiport, periplasmatic | D-Mannose 6-phosphate [periplasm] + 2 phosphate [cytosol] => D-Mannose 6-phosphate [cytosol] + 2 phosphate [periplasm] | several | - | - | -
MANTRtex: mannotriose (beta-1,4) diffusion extracellular to periplasm | mannotriose (beta-1,4) [extracellular space] <=> mannotriose (beta-1,4) [periplasm] | several | - | - | -
MANTRabcpp: mannotriose transport via ABC transporter, periplasmatic | ATP [cytosol] + H2O [cytosol] + mannotriose (beta-1,4) [periplasm] => ADP [cytosol] + H+ [cytosol] + mannotriose (beta-1,4) [cytosol] + phosphate [cytosol] | several | - | - | -
MANtex: D-Mannose diffusion extracellular to periplasm | D-Mannose [extracellular space] <=> D-Mannose [periplasm] | several | - | - | -
MANabcpp: mannose transport via ABC transporter, periplasmatic | ATP [cytosol] + H2O [cytosol] + D-Mannose [periplasm] => ADP [cytosol] + H+ [cytosol] + D-Mannose [cytosol] + phosphate [cytosol] | several | - | - | -
MANptspp: D-mannose transport via PEP:Pyr PTS, periplasmatic | D-Mannose [periplasm] + Phosphoenolpyruvate [cytosol] => D-Mannose 6-phosphate [cytosol] + Pyruvate [cytosol] | several | - | - | -
MDZGLCtex: Midazolam-Glucuronide diffusion extracellular to periplasm | Midazolam-Glucuronide [extracellular space] <=> Midazolam-Glucuronide [periplasm] | several | - | - | -
MDZGLCt2pp: Glucuronate transport in via proton symport Midazolam-glucuronide, periplasmatic | H+ [periplasm] + Midazolam-Glucuronide [periplasm] => H+ [cytosol] + Midazolam-Glucuronide [cytosol] | several | - | - | -
MDZ_GLCtex: Midazolam Glucuronide diffusion extracellular to periplasm | Midazolam Glucuronide [extracellular space] <=> Midazolam Glucuronide [periplasm] | several | - | - | -
MDZ_GLCt2pp: Glucuronate transport in via proton symport Midazolam Glucuronide, periplasmatic | H+ [periplasm] + Midazolam Glucuronide [periplasm] => H+ [cytosol] + Midazolam Glucuronide [cytosol] | several | - | - | -
MDZtepp: beta-glucuronidase reaction product export Midazolam, periplasmatic | Midazolam [cytosol] => Midazolam [periplasm] | several | - | - | -
MDZtex: Midazolam diffusion extracellular to periplasm | Midazolam [extracellular space] <=> Midazolam [periplasm] | several | - | - | -
MELIBtex: Melibiose diffusion extracellular to periplasm | Melibiose [extracellular space] <=> Melibiose [periplasm] | several | - | - | -
MELIBt2rpp: Melibiose transport in via symport, reversible, periplasmatic | H+ [periplasm] + Melibiose [periplasm] <=> H+ [cytosol] + Melibiose [cytosol] | several | - | - | -
MEOHtex: methanol diffusion extracellular to periplasm | methanol [extracellular space] <=> methanol [periplasm] | several | - | - | -
MEOHt2pp: Methanol Diffusion, periplasmatic | methanol [periplasm] <=> methanol [cytosol] | several | - | - | -
METALAtex: L-methionyl-L-alanine diffusion extracellular to periplasm | L-methionyl-L-alanine [extracellular space] <=> L-methionyl-L-alanine [periplasm] | several | - | - | -
METALAabcpp: L-methionyl-L-alanine transport via ABC system, periplasmatic | ATP [cytosol] + H2O [cytosol] + L-methionyl-L-alanine [periplasm] => ADP [cytosol] + H+ [cytosol] + L-methionyl-L-alanine [cytosol] + phosphate [cytosol] | several | - | - | -
METSOX_R_Ltex: L-methionine-R-sulfoxide diffusion extracellular to periplasm | L-methionine-R-sulfoxide [extracellular space] <=> L-methionine-R-sulfoxide [periplasm] | several | - | - | -
METSOX2abcpp: L-methionine R-oxide transport via ABC system, periplasmatic | ATP [cytosol] + H2O [cytosol] + L-methionine-R-sulfoxide [periplasm] => ADP [cytosol] + H+ [cytosol] + L-methionine-R-sulfoxide [cytosol] + phosphate [cytosol] | several | - | - | -
METSOX_S_Ltex: L-Methionine Sulfoxide diffusion extracellular to periplasm | L-Methionine Sulfoxide [extracellular space] <=> L-Methionine Sulfoxide [periplasm] | several | - | - | -
METSOX1abcpp: L-methionine S-oxide transport via ABC system, periplasmatic | ATP [cytosol] + H2O [cytosol] + L-Methionine Sulfoxide [periplasm] => ADP [cytosol] + H+ [cytosol] + L-Methionine Sulfoxide [cytosol] + phosphate [cytosol] | several | - | - | -
MET_Dtex: D-Methionine diffusion extracellular to periplasm | D-Methionine [extracellular space] <=> D-Methionine [periplasm] | several | - | - | -
METDabcpp: D-methionine transport via ABC system, periplasmatic | ATP [cytosol] + H2O [cytosol] + D-Methionine [periplasm] => ADP [cytosol] + H+ [cytosol] + D-Methionine [cytosol] + phosphate [cytosol] | several | - | - | -
MET_Ltex: L-methionine diffusion extracellular to periplasm | L-methionine [extracellular space] <=> L-methionine [periplasm] | several | - | - | -
MG2tex: magnesium diffusion extracellular to periplasm | magnesium [extracellular space] <=> magnesium [periplasm] | several | - | - | -
MG2abcpp: magnesium transport via ABC system, periplasmatic | ATP [cytosol] + H2O [cytosol] + magnesium [periplasm] => ADP [cytosol] + H+ [cytosol] + magnesium [cytosol] + phosphate [cytosol] | several | - | - | -
MGt5pp: magnesium transport in/out via permease (no H+), periplasmatic | magnesium [cytosol] <=> magnesium [periplasm] | several | - | - | -
MISO_GLCtex: Misonidazole Glucuronide diffusion extracellular to periplasm | Misonidazole Glucuronide [extracellular space] <=> Misonidazole Glucuronide [periplasm] | several | - | - | -
MISO_GLCt2pp: Glucuronate transport in via proton symport Misonidazole Glucuronide, periplasmatic | H+ [periplasm] + Misonidazole Glucuronide [periplasm] => H+ [cytosol] + Misonidazole Glucuronide [cytosol] | several | - | - | -
MISOtepp: beta-glucuronidase reaction product export Misonidazole, periplasmatic | Misonidazole [cytosol] => Misonidazole [periplasm] | several | - | - | -
MISOtex: Misonidazole diffusion extracellular to periplasm | Misonidazole [extracellular space] <=> Misonidazole [periplasm] | several | - | - | -
MK8tpp: Menaquinone Secretion/ Uptake (Menaquinone 8), periplasmatic | Menaquinone 8 [cytosol] <=> Menaquinone 8 [periplasm] | several | - | - | -
MQN8tex: Menaquinone 8 diffusion extracellular to periplasm | Menaquinone 8 [extracellular space] <=> Menaquinone 8 [periplasm] | several | - | - | -
MN2tex: Mn2+ diffusion extracellular to periplasm | Mn2+ [extracellular space] <=> Mn2+ [periplasm] | several | - | - | -
MNt2pp: manganese transport in via proton symport, periplasmatic | H+ [periplasm] + Mn2+ [periplasm] => H+ [cytosol] + Mn2+ [cytosol] | several | - | - | -
MNLtex: D-Mannitol diffusion extracellular to periplasm | D-Mannitol [extracellular space] <=> D-Mannitol [periplasm] | several | - | - | -
MNLptspp: mannitol transport via PEP:Pyr PTS, periplasmatic | D-Mannitol [periplasm] + Phosphoenolpyruvate [cytosol] => D-Mannitol 1-phosphate [cytosol] + Pyruvate [cytosol] | several | - | - | -
MOPStex: 3-(n-Morpholino)Propanesulfonic Acid diffusion extracellular to periplasm | 3-(n-Morpholino)Propanesulfonic Acid [extracellular space] <=> 3-(n-Morpholino)Propanesulfonic Acid [periplasm] | several | - | - | -